One subsystem of KBase model GCF_000024725.1, a genome-scale metabolic model of Nitrosococcus halophilus Nc 4: 12 reactions and 8 genes.
The model file names no subsystems; reactions are grouped by the subsystem or pathway that their identifiers have in BiGG, VMH, KEGG or MetaCyc, so a group may be only a fragment of its pathway.

reaction | equation | compartment | EC | gene rule | PMID
dimethyallyl diphosphate:NADP+ oxidoreductase | NADPH + H+ + 1-Hydroxy-2-methyl-2-butenyl 4-diphosphate => H2O + NADP + DMAPP | cytosol | 1.17.1.2 | NHAL_RS06105 | -
Dimethylallyl-diphosphate:isopentenyl-diphosphate | Isopentenyldiphosphate + DMAPP => PPi + H+ + Geranyldiphosphate | cytosol | 2.5.1.1 | NHAL_RS00390 and NHAL_RS13565 | -
Geranyl-diphosphate:isopentenyl-diphosphate geranyltrans-transferase | Isopentenyldiphosphate + Geranyldiphosphate => PPi + H+ + Farnesyldiphosphate | cytosol | 2.5.1.10 | NHAL_RS00390 and NHAL_RS13565 | -
trans,trans-Farnesyl-diphosphate:isopentenyl-diphosphate farnesyltranstransferase | Isopentenyldiphosphate + Farnesyldiphosphate => PPi + H+ + Geranylgeranyl diphosphate | cytosol | 2.5.1.29 | NHAL_RS00390 | -
Undecaprenyl diphosphate synthase | 8 Isopentenyldiphosphate + Farnesyldiphosphate <=> 8 PPi + 8 H+ + Bactoprenyl diphosphate | cytosol | 2.5.1.31 | NHAL_RS11975 | -
1-Deoxy-D-xylulose-5-phosphate isomeroreductase | NADP + 2-C-methyl-D-erythritol4-phosphate <=> NADPH + H+ + 1-deoxy-D-xylulose5-phosphate | cytosol | 1.1.1.267 | NHAL_RS11985 | -
1-hydroxy-2-methyl-2-(E)-butenyl 4-diphosphate reductase (dmpp) | NADH + H+ + 1-Hydroxy-2-methyl-2-butenyl 4-diphosphate => H2O + NAD + DMAPP | cytosol | 1.17.1.2 | NHAL_RS06105 | -
isopentenyl-diphosphate:NAD+ oxidoreductase | NADH + H+ + 1-Hydroxy-2-methyl-2-butenyl 4-diphosphate => H2O + NAD + Isopentenyldiphosphate | cytosol | 1.17.1.2 | NHAL_RS06105 | -
CTP: 2-C-Methyl-D-erythritol 4-phosphate cytidylyltransferase | CTP + 2-C-methyl-D-erythritol4-phosphate <=> PPi + 4--cytidine5-diphospho-2-C-methyl-D-erythritol | cytosol | 2.7.7.60 | NHAL_RS13005 | -
ATP:4-(Cytidine 5'-diphospho)-2-C-methyl-D-erythritol 2-phosphotransferase | ATP + 4--cytidine5-diphospho-2-C-methyl-D-erythritol <=> ADP + H+ + 2-phospho-4--cytidine5-diphospho-2-C-methyl-D-erythritol | cytosol | 2.7.1.148 | NHAL_RS19035 | -
2-Phospho-4-(cytidine 5'-diphospho)-2-C-methyl-D-erythritol CMP-lyase (cyclizing) | 2-phospho-4--cytidine5-diphospho-2-C-methyl-D-erythritol <=> CMP + 2-C-methyl-D-erythritol2-4-cyclodiphosphate | cytosol | 4.6.1.12 | NHAL_RS13010 | -
isopentenyl-diphosphate:NAD(P)+ oxidoreductase | NADPH + H+ + 1-Hydroxy-2-methyl-2-butenyl 4-diphosphate => H2O + NADP + Isopentenyldiphosphate | cytosol | 1.17.1.2 | NHAL_RS06105 | -

Genes: NHAL_RS06105, NHAL_RS00390, NHAL_RS11985, NHAL_RS13010, NHAL_RS19035, NHAL_RS13005, NHAL_RS13565, NHAL_RS11975

Subsystem: Terpenoid backbone biosynthesis